esiliculosus (AuReMe/aureme_docker): molybdenum cofactor biosynthesis
Organism: an organism or community that the file does not name
7 reactions and 7 genes.
The model file names no subsystems; reactions are grouped by the subsystem or pathway that their identifiers have in BiGG, VMH, KEGG or MetaCyc, so a group may be only a fragment of its pathway.

- GTP -> cyclic pyranopterin phosphate + diphosphate in the cytosol. GTP 8,9-lyase (cyclic pyranopterin monophosphate-forming), encoded by Ec-21_001800.
- H2O + 2 a thiocarboxylated small subunit of molybdopterin synthase + cyclic pyranopterin phosphate -> molybdopterin + 2 a small subunit of molybdopterin synthase in the cytosol. MPT synthase, encoded by Ec-11_005720.
- H+ + ATP + molybdopterin -> diphosphate + molybdopterin adenine dinucleotide in the cytosol. ATP:molybdopterin adenylyltransferase, no gene assigned.
- molybdate + H+ + molybdopterin adenine dinucleotide -> MoO2-molybdopterin cofactor + H2O + AMP in the cytosol. Cnx1 (ambiguous), encoded by Ec-27_003590.
- ATP + a small subunit of molybdopterin synthase -> diphosphate + a carboxy-adenylated small subunit of molybdopterin synthase in the cytosol. ATP:molybdopterin-synthase adenylyltransferase, encoded by Ec-22_001380.
- an [L-cysteine desulfurase] L-cysteine persulfide + a carboxy-adenylated small subunit of molybdopterin synthase -> an [L-cysteine desulfurase]-L-cysteine + AMP + a thiocarboxylated small subunit of molybdopterin synthase in the cytosol. Cnx5 (gene name), no gene assigned.
- L-cysteine + an [L-cysteine desulfurase]-L-cysteine -> an [L-cysteine desulfurase] L-cysteine persulfide + L-alanine in the cytosol. cysteine desulfurase, encoded by Ec-22_000950 or Ec-21_005640 or Ec-21_003740.